Pathway: Biosynthesis of cofactors - Herbaspirillum seropedicae SmR1 (part 2 of 2)
KEGG pathway hse01240
Organism: Herbaspirillum seropedicae SmR1 (Prokaryotes > Bacteria > Betaproteobacteria > Herbaspirillum)
Projected from a reference pathway through KEGG orthologs, so not all of it need apply to this organism.

## Lipoic acid biosynthesis, plants and bacteria, octanoyl-ACP => dihydrolipoyl-E2/H (module M00881, complete in this genome)
2) [Lipoyl-carrier protein E2]-N6-octanoyl-L-lysine => Enzyme N6-(dihydrolipoyl)lysine. [Lipoyl-carrier protein E2]-N6-octanoyl-L-lysine + [Fe-S] cluster scaffold protein carrying a [4Fe-4S]2+ cluster + 2 S-Adenosyl-L-methionine + 2 Reduced [2Fe-2S] ferredoxin + 8 H+ <=> Enzyme N6-(dihydrolipoyl)lysine + [Fe-S] cluster scaffold protein + 2 Hydrogen sulfide + 4 Fe2+ + 2 L-Methionine + 2 5'-Deoxyadenosine + 2 Oxidized [2Fe-2S] ferredoxin (R12423, EC 2.8.1.8). Catalysed by lipoyl synthase: lipA (Hsero_4771).
3) From the substrate of step 1: Octanoyl-[acp] => [Glycine cleavage system H]-N6-octanoyl-L-lysine. Octanoyl-[acp] + Glycine cleavage system H <=> [Glycine cleavage system H]-N6-octanoyl-L-lysine + Acyl-carrier protein (R12428, EC 2.3.1.181). Catalysed by lipoyl(octanoyl) transferase: lipB.
4) [Glycine cleavage system H]-N6-octanoyl-L-lysine => Dihydrolipoylprotein. [Glycine cleavage system H]-N6-octanoyl-L-lysine + [Fe-S] cluster scaffold protein carrying a [4Fe-4S]2+ cluster + 2 S-Adenosyl-L-methionine + 2 Reduced [2Fe-2S] ferredoxin + 8 H+ <=> Dihydrolipoylprotein + [Fe-S] cluster scaffold protein + 2 Hydrogen sulfide + 4 Fe2+ + 2 L-Methionine + 2 5'-Deoxyadenosine + 2 Oxidized [2Fe-2S] ferredoxin (R12424, EC 2.8.1.8). Catalysed by lipoyl synthase: lipA.

## Glutathione biosynthesis, glutamate => glutathione (module M00118, complete in this genome)
1) L-Glutamate => gamma-L-Glutamyl-L-cysteine. ATP + L-Glutamate + L-Cysteine <=> ADP + Orthophosphate + gamma-L-Glutamyl-L-cysteine (R00894, EC 6.3.2.2). Catalysed by glutamate---cysteine ligase: gshA (Hsero_0086), gshA (Hsero_1452).
2) gamma-L-Glutamyl-L-cysteine => Glutathione. ATP + gamma-L-Glutamyl-L-cysteine + Glycine <=> ADP + Orthophosphate + Glutathione (R00497, EC 6.3.2.3). Catalysed by glutathione synthase: gshB (Hsero_0087).

## Pimeloyl-ACP biosynthesis, BioC-BioH pathway, malonyl-ACP => pimeloyl-ACP (module M00572, partly present)
1) Malonyl-[acyl-carrier protein] => Malonyl-[acp] methyl ester. S-Adenosyl-L-methionine + Malonyl-[acyl-carrier protein] <=> S-Adenosyl-L-homocysteine + Malonyl-[acp] methyl ester (R09543, EC 2.1.1.197). Catalysed by malonyl-CoA O-methyltransferase: Hsero_4163.
2) Malonyl-[acp] methyl ester => 3-Ketoglutaryl-[acp] methyl ester. Malonyl-[acp] methyl ester + Malonyl-[acyl-carrier protein] <=> 3-Ketoglutaryl-[acp] methyl ester + CO2 + Acyl-carrier protein (R10115, EC 2.3.1.179, 2.3.1.41). Catalysed by 3-oxoacyl-[acyl-carrier-protein] synthase I: fabF (Hsero_3714); 3-oxoacyl-[acyl-carrier-protein] synthase II: fabF1 (Hsero_1927), fabF (Hsero_3716).
3) 3-Ketoglutaryl-[acp] methyl ester => 3-Hydroxyglutaryl-[acp] methyl ester. 3-Ketoglutaryl-[acp] methyl ester + NADPH + H+ <=> 3-Hydroxyglutaryl-[acp] methyl ester + NADP+ (R10116, EC 1.1.1.100). Catalysed by 3-oxoacyl-[acyl-carrier protein] reductase: fabG (Hsero_1348), fabG (Hsero_1925), tsaC (Hsero_2253), fabG (Hsero_2803), phaB (Hsero_3315), fabG (Hsero_3715), fabG (Hsero_3816), Hsero_3897.
4) 3-Hydroxyglutaryl-[acp] methyl ester => Enoylglutaryl-[acp] methyl ester. 3-Hydroxyglutaryl-[acp] methyl ester <=> Enoylglutaryl-[acp] methyl ester + H2O (R10117, EC 4.2.1.59). Catalysed by 3-hydroxyacyl-[acyl-carrier-protein] dehydratase: fabZ (Hsero_2189).
5) Enoylglutaryl-[acp] methyl ester => Glutaryl-[acp] methyl ester. Enoylglutaryl-[acp] methyl ester + NADPH + H+ <=> Glutaryl-[acp] methyl ester + NADP+ (R10118, EC 1.3.1.10). Catalysed by enoyl-[acyl-carrier protein] reductase I: fabI (Hsero_2406), fabI (Hsero_3424).
6) Glutaryl-[acp] methyl ester => 3-Ketopimeloyl-[acp] methyl ester. Glutaryl-[acp] methyl ester + Malonyl-[acyl-carrier protein] <=> 3-Ketopimeloyl-[acp] methyl ester + CO2 + Acyl-carrier protein (R10119, EC 2.3.1.179, 2.3.1.41). Catalysed by 3-oxoacyl-[acyl-carrier-protein] synthase I: fabF; 3-oxoacyl-[acyl-carrier-protein] synthase II: fabF1, fabF.
7) 3-Ketopimeloyl-[acp] methyl ester => 3-Hydroxypimeloyl-[acp] methyl ester. 3-Ketopimeloyl-[acp] methyl ester + NADPH + H+ <=> 3-Hydroxypimeloyl-[acp] methyl ester + NADP+ (R10120, EC 1.1.1.100). Catalysed by 3-oxoacyl-[acyl-carrier protein] reductase: fabG, tsaC, phaB, Hsero_3897.
8) 3-Hydroxypimeloyl-[acp] methyl ester => Enoylpimeloyl-[acp] methyl ester. 3-Hydroxypimeloyl-[acp] methyl ester <=> Enoylpimeloyl-[acp] methyl ester + H2O (R10121, EC 4.2.1.59). Catalysed by 3-hydroxyacyl-[acyl-carrier-protein] dehydratase: fabZ.
9) Enoylpimeloyl-[acp] methyl ester => Pimeloyl-[acyl-carrier protein] methyl ester. Enoylpimeloyl-[acp] methyl ester + NADPH + H+ <=> Pimeloyl-[acyl-carrier protein] methyl ester + NADP+ (R10122, EC 1.3.1.10). Catalysed by enoyl-[acyl-carrier protein] reductase I: fabI.
10) Pimeloyl-[acyl-carrier protein] methyl ester => Pimeloyl-[acyl-carrier protein]. Reaction R09725. No gene is listed for this step.

## Cobalamin biosynthesis, anaerobic, uroporphyrinogen III => sirohydrochlorin => cobyrinate a,c-diamide (module M00924, partly present)
1) Uroporphyrinogen III => Precorrin 2. 2 S-Adenosyl-L-methionine + Uroporphyrinogen III <=> 2 S-Adenosyl-L-homocysteine + Precorrin 2 (R03194, EC 2.1.1.107). Catalysed by uroporphyrin-III C-methyltransferase: cysG (Hsero_3104); uroporphyrin-III C-methyltransferase: hemX (Hsero_2922).
2) Precorrin 2 => Sirohydrochlorin. Reaction R03947. No gene is listed for this step.
3) Sirohydrochlorin => Cobalt-sirohydrochlorin. Sirohydrochlorin + Cobalt ion <=> Cobalt-sirohydrochlorin + 2 H+ (R05807, EC 4.99.1.3). Catalysed by sirohydrochlorin cobaltochelatase: Hsero_3106.
4) Cobalt-sirohydrochlorin => Cobalt-factor III. Cobalt-sirohydrochlorin + S-Adenosyl-L-methionine <=> Cobalt-factor III + S-Adenosyl-L-homocysteine (R05808, EC 2.1.1.151). Catalysed by precorrin-2/cobalt-factor-2 C20-methyltransferase: cbiL (Hsero_2652).
5) Cobalt-factor III => Cobalt-precorrin 4. Reaction R11580. No gene is listed for this step.
6) Cobalt-precorrin 4 => Cobalt-precorrin 5A. Cobalt-precorrin 4 + S-Adenosyl-L-methionine <=> Cobalt-precorrin 5A + S-Adenosyl-L-homocysteine (R05810, EC 2.1.1.271). Catalysed by precorrin-4/cobalt-precorrin-4 C11-methyltransferase: cbiF (Hsero_2651).
7) Cobalt-precorrin 5A => Cobalt-precorrin 5B. Cobalt-precorrin 5A + H2O <=> Cobalt-precorrin 5B + Acetaldehyde (R07772, EC 3.7.1.12). Catalysed by cobalt-precorrin 5A hydrolase: cbiG (Hsero_2650).
8) Cobalt-precorrin 5B => Cobalt-precorrin 6. Cobalt-precorrin 5B + S-Adenosyl-L-methionine <=> Cobalt-precorrin 6 + S-Adenosyl-L-homocysteine (R07773, EC 2.1.1.195). Catalysed by cobalt-precorrin-5B (C1)-methyltransferase: cbiD (Hsero_2653).
9) Cobalt-precorrin 6 => Cobalt-dihydro-precorrin 6. Reaction R05812. No gene is listed for this step.
10) Cobalt-dihydro-precorrin 6 => Cobalt-precorrin 7. Reaction R07774. No gene is listed for this step.
11) Cobalt-precorrin 7 => Cobalt-precorrin 8. Cobalt-precorrin 7 + S-Adenosyl-L-methionine <=> Cobalt-precorrin 8 + S-Adenosyl-L-homocysteine (R07775, EC 2.1.1.289). Catalysed by cobalt-precorrin-7 (C5)-methyltransferase: cobL (Hsero_2655).
12) Cobalt-precorrin 8 <=> Cobyrinate (R05814, EC 5.4.99.60). Catalysed by precorrin-8X/cobalt-precorrin-8 methylmutase: cobH (Hsero_2654).
13) Cobyrinate => Cob(II)yrinate a,c diamide. Cobyrinate + 2 L-Glutamine + 2 ATP + 2 H2O <=> Cob(II)yrinate a,c diamide + 2 L-Glutamate + 2 ADP + 2 Orthophosphate (R05815, EC 6.3.5.11). Catalysed by cobyrinic acid a,c-diamide synthase: cobB (Hsero_2646).

## De novo pyrimidine biosynthesis, glutamine (+ PRPP) => UMP (module M00051, partly present)
1) L-Glutamine => Carbamoyl phosphate. 2 ATP + L-Glutamine + HCO3- + H2O <=> 2 ADP + Orthophosphate + L-Glutamate + Carbamoyl phosphate (R00575, EC 6.3.5.5). Catalysed by carbamoyl-phosphate synthase large subunit: carB (Hsero_1379); carbamoyl-phosphate synthase small subunit: carA (Hsero_1378).
2) Carbamoyl phosphate => N-Carbamoyl-L-aspartate. Carbamoyl phosphate + L-Aspartate <=> Orthophosphate + N-Carbamoyl-L-aspartate (R01397, EC 2.1.3.2). Catalysed by aspartate carbamoyltransferase catalytic subunit: pyrB (Hsero_0467).
3) N-Carbamoyl-L-aspartate => (S)-Dihydroorotate. (S)-Dihydroorotate + H2O <=> N-Carbamoyl-L-aspartate (R01993, EC 3.5.2.3). Catalysed by dihydroorotase: pyrX (Hsero_0469), pyrC (Hsero_3853).
4) (S)-Dihydroorotate => Orotate. (S)-Dihydroorotate + Quinone <=> Orotate + Hydroquinone (R01868, EC 1.3.5.2). Catalysed by dihydroorotate dehydrogenase: pyrD (Hsero_3224).
5) Orotate + 5-Phospho-alpha-D-ribose 1-diphosphate => Orotidine 5'-phosphate. Orotidine 5'-phosphate + Diphosphate <=> Orotate + 5-Phospho-alpha-D-ribose 1-diphosphate (R01870, EC 2.4.2.10). Catalysed by orotate phosphoribosyltransferase: Hsero_4675.
6) Orotidine 5'-phosphate => UMP. Orotidine 5'-phosphate <=> UMP + CO2 (R00965, EC 4.1.1.23). Catalysed by orotidine-5'-phosphate decarboxylase: pyrF (Hsero_3365).

## Thiamine biosynthesis, prokaryotes, AIR (+ DXP/tyrosine) => TMP/TPP (module M00127, partly present)
1) Sulfur-carrier protein => Adenylyl-[sulfur-carrier protein]. Reaction R07459. No gene is listed for this step.
2) Adenylyl-[sulfur-carrier protein] => Thiocarboxy-[sulfur-carrier protein]. Reaction R07461. No gene is listed for this step.
3) New starting compound: L-Tyrosine => Iminoglycine. Reaction R10246. No gene is listed for this step.
4) 1-Deoxy-D-xylulose 5-phosphate + Iminoglycine + Thiocarboxy-[sulfur-carrier protein] => 2-[(2R,5Z)-2-Carboxy-4-methylthiazol-5(2H)-ylidene]ethyl phosphate. 1-Deoxy-D-xylulose 5-phosphate + Iminoglycine + Thiocarboxy-[sulfur-carrier protein] <=> 2-[(2R,5Z)-2-Carboxy-4-methylthiazol-5(2H)-ylidene]ethyl phosphate + Sulfur-carrier protein + 2 H2O (R10247, EC 2.8.1.10). Catalysed by thiazole synthase: thiG (Hsero_0428).
5) 2-[(2R,5Z)-2-Carboxy-4-methylthiazol-5(2H)-ylidene]ethyl phosphate => 2-(2-Carboxy-4-methylthiazol-5-yl)ethyl phosphate. Reaction R09977. No gene is listed for this step.
6) New starting compound: Aminoimidazole ribotide => 4-Amino-2-methyl-5-(phosphooxymethyl)pyrimidine. Aminoimidazole ribotide + S-Adenosyl-L-methionine <=> 4-Amino-2-methyl-5-(phosphooxymethyl)pyrimidine + 5'-Deoxyadenosine + L-Methionine + Formate + CO (R03472, EC 4.1.99.17). Catalysed by phosphomethylpyrimidine synthase: thiC (Hsero_0427).
7) 4-Amino-2-methyl-5-(phosphooxymethyl)pyrimidine => 4-Amino-5-hydroxymethyl-2-methylpyrimidine diphosphate. ATP + 4-Amino-2-methyl-5-(phosphooxymethyl)pyrimidine <=> ADP + 4-Amino-5-hydroxymethyl-2-methylpyrimidine diphosphate (R04509, EC 2.7.4.7). Catalysed by hydroxymethylpyrimidine/phosphomethylpyrimidine kinase: thiD (Hsero_0429), thiD (Hsero_3843).
8) 4-Amino-5-hydroxymethyl-2-methylpyrimidine diphosphate + 2-(2-Carboxy-4-methylthiazol-5-yl)ethyl phosphate => Thiamin monophosphate. 4-Amino-5-hydroxymethyl-2-methylpyrimidine diphosphate + 2-(2-Carboxy-4-methylthiazol-5-yl)ethyl phosphate <=> Thiamin monophosphate + Diphosphate + CO2 (R10712, EC 2.5.1.3). Catalysed by thiamine-phosphate pyrophosphorylase: thiE (Hsero_0430).
9) Thiamin monophosphate => Thiamin diphosphate. ATP + Thiamin monophosphate <=> ADP + Thiamin diphosphate (R00617, EC 2.7.4.16). Catalysed by thiamine-monophosphate kinase: thiL (Hsero_3362).

## Pyridoxal phosphate biosynthesis, erythrose-4P => pyridoxal-P (module M00124, partly present)
1) D-Erythrose 4-phosphate <=> 4-Phospho-D-erythronate. Reaction R01825. No gene is listed for this step.
2) 4-Phospho-D-erythronate <=> 2-Oxo-3-hydroxy-4-phosphobutanoate. Reaction R04210. No gene is listed for this step.
3) 2-Oxo-3-hydroxy-4-phosphobutanoate <=> O-Phospho-4-hydroxy-L-threonine. O-Phospho-4-hydroxy-L-threonine + 2-Oxoglutarate <=> 2-Oxo-3-hydroxy-4-phosphobutanoate + L-Glutamate (R05085, EC 2.6.1.52). Catalysed by phosphoserine aminotransferase: serC (Hsero_3694).
4) O-Phospho-4-hydroxy-L-threonine => 2-Amino-3-oxo-4-phosphonooxybutyrate. O-Phospho-4-hydroxy-L-threonine + NAD+ <=> 2-Amino-3-oxo-4-phosphonooxybutyrate + NADH + H+ (R05681, EC 1.1.1.262). Catalysed by 4-hydroxythreonine-4-phosphate dehydrogenase: pdxA (Hsero_0707).
5) 2-Amino-3-oxo-4-phosphonooxybutyrate => 3-Amino-2-oxopropyl phosphate. 2-Amino-3-oxo-4-phosphonooxybutyrate <=> 3-Amino-2-oxopropyl phosphate + CO2 (R07406, EC 1.1.1.262). Catalysed by 4-hydroxythreonine-4-phosphate dehydrogenase: pdxA.
6) 3-Amino-2-oxopropyl phosphate => Pyridoxine phosphate. 3-Amino-2-oxopropyl phosphate + 1-Deoxy-D-xylulose 5-phosphate <=> Pyridoxine phosphate + Orthophosphate + 2 H2O (R05838, EC 2.6.99.2). Catalysed by pyridoxine 5-phosphate synthase: pdxJ (Hsero_1939).
7) Pyridoxine phosphate => Pyridoxal phosphate. Pyridoxine phosphate + Oxygen <=> Hydrogen peroxide + Pyridoxal phosphate (R00278, EC 1.4.3.5). Catalysed by pyridoxamine 5'-phosphate oxidase: pdxH (Hsero_0682).

## C1-unit interconversion, prokaryotes (module M00140, partly present)
1) Tetrahydrofolate => 5,10-Methylenetetrahydrofolate. 5,10-Methylenetetrahydrofolate + Glycine + H2O <=> Tetrahydrofolate + L-Serine (R00945, EC 2.1.2.1). Catalysed by glycine hydroxymethyltransferase: glyA (Hsero_1223).
2) 5,10-Methylenetetrahydrofolate <=> 5,10-Methenyltetrahydrofolate. 5,10-Methylenetetrahydrofolate + NADP+ <=> 5,10-Methenyltetrahydrofolate + NADPH (R01220, EC 1.5.1.5). Catalysed by methylenetetrahydrofolate dehydrogenase (NADP+) / methenyltetrahydrofolate cyclohydrolase: folD (Hsero_1451).
3) 5,10-Methenyltetrahydrofolate <=> 10-Formyltetrahydrofolate. 5,10-Methenyltetrahydrofolate + H2O <=> 10-Formyltetrahydrofolate + H+ (R01655, EC 3.5.4.9). Catalysed by methylenetetrahydrofolate dehydrogenase (NADP+) / methenyltetrahydrofolate cyclohydrolase: folD.
4) 10-Formyltetrahydrofolate => Tetrahydrofolate. Reaction R00943. No gene is listed for this step.

## Further reactions
- Precorrin 2 => Precorrin 3A. S-Adenosyl-L-methionine + Precorrin 2 <=> S-Adenosyl-L-homocysteine + Precorrin 3A + H+ (R03948, EC 2.1.1.130). Catalysed by precorrin-2/cobalt-factor-2 C20-methyltransferase: cbiL.
- Precorrin 4 => Precorrin 5. S-Adenosyl-L-methionine + Precorrin 4 <=> S-Adenosyl-L-homocysteine + Precorrin 5 (R05181, EC 2.1.1.133). Catalysed by precorrin-4/cobalt-precorrin-4 C11-methyltransferase: cbiF.
- Precorrin 8X <=> Hydrogenobyrinate (R05177, EC 5.4.99.61). Catalysed by precorrin-8X/cobalt-precorrin-8 methylmutase: cobH.
- Hydrogenobyrinate => Hydrogenobyrinate a,c diamide. Hydrogenobyrinate + 2 L-Glutamine + 2 ATP + 2 H2O <=> Hydrogenobyrinate a,c diamide + 2 Orthophosphate + 2 L-Glutamate + 2 ADP (R05224, EC 6.3.5.9). Catalysed by cobyrinic acid a,c-diamide synthase: cobB.
- Hydrogenobyrinate a,c diamide => Cob(II)yrinate a,c diamide. Hydrogenobyrinate a,c diamide + Cobalt ion + ATP + H2O <=> Cob(II)yrinate a,c diamide + Orthophosphate + ADP + H+ (R05227, EC 6.6.1.2). Catalysed by cobaltochelatase CobN: cobN (Hsero_2657).
- Demethylmenaquinol => Menaquinol. Demethylmenaquinol + S-Adenosyl-L-methionine <=> Menaquinol + S-Adenosyl-L-homocysteine (R09736, EC 2.1.1.163). Catalysed by demethylmenaquinone methyltransferase / 2-methoxy-6-polyprenyl-1,4-benzoquinol methylase: ubiE.
- Coproporphyrin III => Fe-coproporphyrin III. Fe-coproporphyrin III + 2 H+ <=> Coproporphyrin III + Fe2+ (R11329, EC 4.99.1.9). Catalysed by protoporphyrin/coproporphyrin ferrochelatase: hemH.
- L-Formylkynurenine => L-Kynurenine. L-Formylkynurenine + H2O <=> Formate + L-Kynurenine (R01959, EC 3.5.1.9). Catalysed by arylformamidase: Hsero_1114, Hsero_3656.
- D-Glucose 1-phosphate => UDP-glucose. UTP + D-Glucose 1-phosphate <=> Diphosphate + UDP-glucose (R00289, EC 2.7.7.9). Catalysed by UTP--glucose-1-phosphate uridylyltransferase: galU (Hsero_2168), galU (Hsero_2666).
- UDP-glucose => UDP-glucuronate. UDP-glucose + H2O + 2 NAD+ <=> UDP-glucuronate + 2 NADH + 2 H+ (R00286, EC 1.1.1.22). Catalysed by UDPglucose 6-dehydrogenase: ugd (Hsero_2003), ugdH (Hsero_3685).
- L-Gulonate => L-Gulono-1,4-lactone. L-Gulono-1,4-lactone + H2O <=> L-Gulonate (R02933, EC 3.1.1.17). Catalysed by gluconolactonase: Hsero_4020, Hsero_4455.
- 3-Aminopropanal => beta-Alanine. 3-Aminopropanal + NAD+ + H2O <=> beta-Alanine + NADH + H+ (R00904, EC 1.2.1.3). Catalysed by aldehyde dehydrogenase (NAD+): Hsero_0960, Hsero_1022, betB (Hsero_1138), Hsero_2254.
- 8-Amino-7-(carboxyamino)nonanoate => Dethiobiotin. 8-Amino-7-(carboxyamino)nonanoate + ATP <=> Dethiobiotin + ADP + Orthophosphate (R12934, EC 6.3.3.3). Catalysed by dethiobiotin synthetase: bioD.
- Chorismate => 4-Amino-4-deoxychorismate. Chorismate + L-Glutamine <=> 4-Amino-4-deoxychorismate + L-Glutamate (R01716, EC 2.6.1.85). Catalysed by para-aminobenzoate synthetase / 4-amino-4-deoxychorismate lyase: pabB (Hsero_1524).
- 4-Amino-4-deoxychorismate => 4-Aminobenzoate. 4-Amino-4-deoxychorismate <=> 4-Aminobenzoate + Pyruvate (R05553, EC 4.1.3.38). Catalysed by para-aminobenzoate synthetase / 4-amino-4-deoxychorismate lyase: pabB.
- Phylloquinone => Phylloquinol. Phylloquinone + NADH + H+ <=> Phylloquinol + NAD+ (R03816, EC 1.6.5.2). Catalysed by NAD(P)H dehydrogenase (quinone): wrbA (Hsero_3306), wrbA (Hsero_3573).
- Heme => Heme O. Heme + H2O + trans,trans-Farnesyl diphosphate <=> Heme O + Diphosphate (R07411, EC 2.5.1.141). Catalysed by heme o synthase: ctaB (Hsero_4152).
- Heme O => Heme A. Heme O + H2O + 2 Acceptor <=> Heme A + 2 Reduced acceptor (R07412, EC 1.17.99.9). Catalysed by heme a synthase: ctaA (Hsero_4153).
- GTP => 7,8-Dihydroneopterin 3'-triphosphate. GTP + H2O <=> 7,8-Dihydroneopterin 3'-triphosphate + Formate (R00424, EC 3.5.4.16). Catalysed by GTP cyclohydrolase IA: folE; GTP cyclohydrolase IB: Hsero_2545.
- 7,8-Dihydroneopterin 3'-triphosphate => 6-Pyruvoyltetrahydropterin. 7,8-Dihydroneopterin 3'-triphosphate <=> 6-Pyruvoyltetrahydropterin + Triphosphate (R04286, EC 4.2.3.12). Catalysed by 6-pyruvoyltetrahydropterin/6-carboxytetrahydropterin synthase: Hsero_2211.
- 4-Methyl-5-(2-phosphooxyethyl)thiazole + 4-Amino-5-hydroxymethyl-2-methylpyrimidine diphosphate => Thiamin monophosphate. 4-Amino-5-hydroxymethyl-2-methylpyrimidine diphosphate + 4-Methyl-5-(2-phosphooxyethyl)thiazole <=> Diphosphate + Thiamin monophosphate (R03223, EC 2.5.1.3). Catalysed by thiamine-phosphate pyrophosphorylase: thiE.
- Menaquinone => Menaquinol. Menaquinone + H+ + NADH <=> Menaquinol + NAD+ (R02964, EC 1.6.5.2). Catalysed by NAD(P)H dehydrogenase (quinone): wrbA.
- NAD+ => NADP+. ATP + NAD+ <=> ADP + NADP+ (R00104, EC 2.7.1.23). Catalysed by NAD+ kinase: Hsero_0611.
- Dihydrofolate <=> Folate. Dihydrofolate + NAD+ <=> Folate + NADH + H+ (R02235, EC 1.5.1.3). Catalysed by dihydrofolate reductase: folA.
- Folate => Tetrahydrofolate. Tetrahydrofolate + 2 NAD+ <=> Folate + 2 NADH + 2 H+ (R00937, EC 1.5.1.3). Catalysed by dihydrofolate reductase: folA.
- Tetrahydrofolate <=> THF-L-glutamate. ATP + Tetrahydrofolate + L-Glutamate <=> ADP + Orthophosphate + THF-L-glutamate (R00942, EC 6.3.2.17). Catalysed by dihydrofolate synthase / folylpolyglutamate synthase: folC.
- Folate => Tetrahydrofolate. Tetrahydrofolate + 2 NADP+ <=> Folate + 2 NADPH + 2 H+ (R00940, EC 1.5.1.3). Catalysed by dihydrofolate reductase: folA.
- Dihydrofolate <=> Folate. Dihydrofolate + NADP+ <=> Folate + NADPH + H+ (R02236, EC 1.5.1.3). Catalysed by dihydrofolate reductase: folA.
- 4-Amino-5-hydroxymethyl-2-methylpyrimidine => 4-Amino-2-methyl-5-(phosphooxymethyl)pyrimidine. ATP + 4-Amino-5-hydroxymethyl-2-methylpyrimidine <=> ADP + 4-Amino-2-methyl-5-(phosphooxymethyl)pyrimidine (R03471, EC 2.7.1.49). Catalysed by hydroxymethylpyrimidine/phosphomethylpyrimidine kinase: thiD.
- Enzyme N6-(dihydrolipoyl)lysine <=> Enzyme N6-(lipoyl)lysine. Enzyme N6-(dihydrolipoyl)lysine + NAD+ <=> Enzyme N6-(lipoyl)lysine + NADH + H+ (R07618, EC 1.8.1.4). Catalysed by dihydrolipoyl dehydrogenase: lpdA (Hsero_1455), lpdA (Hsero_2967).
- L-Methionine => S-Adenosyl-L-methionine. Orthophosphate + Diphosphate + S-Adenosyl-L-methionine <=> ATP + L-Methionine + H2O (R00177, EC 2.5.1.6). Catalysed by S-adenosylmethionine synthetase: metK (Hsero_4290).
- Nicotinate => Nicotinate D-ribonucleotide. Nicotinate D-ribonucleotide + Diphosphate + ADP + Orthophosphate <=> Nicotinate + 5-Phospho-alpha-D-ribose 1-diphosphate + ATP + H2O + H+ (R01724, EC 6.3.4.21). Catalysed by nicotinate phosphoribosyltransferase: pncB (Hsero_1629), pncB (Hsero_4577).
- Cob(I)alamin => Cobamide coenzyme. ATP + Cob(I)alamin <=> Triphosphate + Cobamide coenzyme (R01492, EC 2.5.1.17). Catalysed by cob(I)alamin adenosyltransferase: Hsero_3830; cob(I)alamin adenosyltransferase: cobA.
- 3-(4-Hydroxyphenyl)pyruvate => Homogentisate. 3-(4-Hydroxyphenyl)pyruvate + Oxygen <=> Homogentisate + CO2 (R02521, EC 1.13.11.27). Catalysed by 4-hydroxyphenylpyruvate dioxygenase: Hsero_1676, Hsero_3767.
- L-Cysteine => [Enzyme]-S-sulfanylcysteine. [Enzyme]-cysteine + L-Cysteine <=> [Enzyme]-S-sulfanylcysteine + L-Alanine (R07460, EC 2.8.1.7). Catalysed by cysteine desulfurase: iscS (Hsero_1561), nifS (Hsero_2829), nifS2 (Hsero_2863), iscS1 (Hsero_3144).
- Reduced FMN => Dimethylbenzimidazole. Reduced FMN + Oxygen <=> Dimethylbenzimidazole + D-Erythrose 4-phosphate + H2O (R09083, EC 1.13.11.79). Catalysed by 5,6-dimethylbenzimidazole synthase: nfnB (Hsero_2645).
- 7,8-Dihydrobiopterin => Tetrahydrobiopterin. Tetrahydrobiopterin + NADP+ <=> 7,8-Dihydrobiopterin + NADPH + H+ (R11765, EC 1.5.1.3). Catalysed by dihydrofolate reductase: folA.
- THF-polyglutamate <=> THF-polyglutamate. ATP + THF-polyglutamate(n) + L-Glutamate <=> ADP + Orthophosphate + THF-polyglutamate(n+1) (R04241, EC 6.3.2.17). Catalysed by dihydrofolate synthase / folylpolyglutamate synthase: folC.

## Modules complete in this genome
- Riboflavin biosynthesis, plants and bacteria, GTP => riboflavin/FMN/FAD (M00125)
- Tetrahydrofolate biosynthesis, GTP => THF (M00126)
- Adenine ribonucleotide biosynthesis, IMP => ADP,ATP (M00049)
- Pyrimidine ribonucleotide biosynthesis, UMP => UDP/UTP,CDP/CTP (M00052)
- NAD biosynthesis, aspartate => quinolinate => NAD (M00115)
- Ubiquinone biosynthesis, prokaryotes, chorismate (+ polyprenyl-PP) => ubiquinol (M00117)
- Glutathione biosynthesis, glutamate => glutathione (M00118)
- Pantothenate biosynthesis, valine/L-aspartate => pantothenate (M00119)
- Coenzyme A biosynthesis, pantothenate => CoA (M00120)
- Heme biosynthesis, plants and bacteria, glutamate => heme (M00121)
- Cobalamin biosynthesis, cobyrinate a,c-diamide => cobalamin (M00122)
- Biotin biosynthesis, pimeloyl-ACP/CoA => biotin (M00123)
- Lipoic acid biosynthesis, plants and bacteria, octanoyl-ACP => dihydrolipoyl-E2/H (M00881)
- Molybdenum cofactor biosynthesis, GTP => molybdenum cofactor (M00880)
